One subsystem of bg11-EX_photon_e:127.48-EX_fe2_e:6.61eminus05-EX_fe3_e:6.02eminus05-deletion_IsiA_28h_mv_30Context_Model (extrevaro/e-merlin), a genome-scale metabolic model of an organism or community that the file does not name: 3 reactions and 4 genes.
The model file names no subsystems; reactions are grouped by the subsystem or pathway that their identifiers have in BiGG, VMH, KEGG or MetaCyc, so a group may be only a fragment of its pathway.

1. Asparaginyl-tRNA synthetase, EC 6.1.1.22
   ATP C10H12N5O13P3 + L-Asparagine + TRNA Asn C10H17O10PR2 -> Diphosphate + AMP C10H12N5O7P + L-Asparaginyl-tRNA(Asn)  (cytosol)
   Genes: SGL_RS16775

2. Threonyl-tRNA synthetase, EC 6.1.1.3
   ATP C10H12N5O13P3 + L-Threonine + TRNA(Thr) -> Diphosphate + AMP C10H12N5O7P + L-Threonyl-tRNA(Thr)  (cytosol)
   Genes: SGL_RS15335

3. Tyrosyl-tRNA synthetase, EC 6.1.1.1
   ATP C10H12N5O13P3 + L-Tyrosine + TRNA(Tyr) -> Diphosphate + AMP C10H12N5O7P + L-Tyrosyl-tRNA(Tyr)  (cytosol)
   Genes: SGL_RS04920 or SGL_RS04935

Subsystem: tRNA charging